A KEGG organism pathway
Organism: Rickettsia bellii OSU 85-389 (Prokaryotes > Bacteria > Alphaproteobacteria > Rickettsia)
The steps and any description are KEGG's general ones. This genome's genes are matched to them by orthology.

## Reactions
  Cyclohexane-1-carboxylate => trans-4-Hydroxycyclohexanecarboxylate. Cyclohexane-1-carboxylate + 2 Reduced ferredoxin + Oxygen + 2 H+ <=> trans-4-Hydroxycyclohexanecarboxylate + 2 Oxidized ferredoxin + H2O (R13327, EC 1.14.15.40). Catalysed by ferredoxin, 2Fe-2S: A1I_02955.
  Acetoacetyl-CoA => Acetyl-CoA. 2 Acetyl-CoA <=> CoA + Acetoacetyl-CoA (R00238, EC 2.3.1.9). Catalysed by acetyl-CoA C-acetyltransferase: A1I_07215.

Name of this pathway: Benzoate degradation - Rickettsia bellii OSU 85-389
KEGG pathway rbo00362
Class: Metabolism > Xenobiotics biodegradation and metabolism
